# Glycerophospholipid metabolism - Dehalococcoides mccartyi CG5
KEGG pathway dmz00564
Organism: Dehalococcoides mccartyi CG5 (Prokaryotes > Bacteria > Chloroflexota > Dehalococcoides)
Genes are placed on KEGG's reference pathway by orthology. The organism may not use every step.
Class: Metabolism > Lipid metabolism

Reactions
Phosphatidate => CDP-diacylglycerol. CTP + Phosphatidate <=> Diphosphate + CDP-diacylglycerol (R01799, EC 2.7.7.41). Catalysed by phosphatidate cytidylyltransferase: X794_01290.
sn-Glycerol 3-phosphate <=> Glycerone phosphate. sn-Glycerol 3-phosphate + NAD+ <=> Glycerone phosphate + NADH + H+ (R00842, EC 1.1.1.94). Catalysed by glycerol-3-phosphate dehydrogenase (NAD(P)+): X794_05975.
sn-Glycerol 3-phosphate <=> Glycerone phosphate. sn-Glycerol 3-phosphate + NADP+ <=> Glycerone phosphate + NADPH + H+ (R00844, EC 1.1.1.94). Catalysed by glycerol-3-phosphate dehydrogenase (NAD(P)+): X794_05975.
sn-Glycerol 3-phosphate => 1-Acyl-sn-glycerol 3-phosphate. Acyl phosphate + sn-Glycerol 3-phosphate <=> 1-Acyl-sn-glycerol 3-phosphate + Orthophosphate (R12241, EC 2.3.1.275). Catalysed by acyl phosphate:glycerol-3-phosphate acyltransferase: X794_00040, X794_04185, X794_05970, X794_07315.
